One subsystem of Path2Models BMID000000140431, a genome-scale metabolic model of Hydrogenobaculum sp. SN: 9 reactions and 5 genes.
The model assigns no subsystems; reactions are grouped by the KEGG pathway of their KEGG reaction, so a group may be only a fragment of its pathway. Arrows are two-way because the pipeline did not curate directions.

- H(+) + ATP + flavin mononucleotide <=> diphosphate(3-) + FAD in the intracellular. ATP:FMN adenylyltransferase (EC 2.7.7.2), encoded by HydSN_1292. KEGG R00161.
- 3 H2O + GTP <=> 2 H(+) + diphosphate(3-) + formate + 2,5-diamino-4-hydroxy-6-(5-phosphonatoribosylamino)pyrimidine(3-) in the intracellular. GTP 7,8-8,9-dihydrolase (diphosphate-forming) (EC 3.5.4.25), encoded by HydSN_1360. KEGG R00425.
- H(+) + H2O + 2,5-diamino-4-hydroxy-6-(5-phosphonatoribosylamino)pyrimidine(3-) <=> NH4(+) + 5-amino-6-(5-phospho-D-ribosylamino)uracil in the intracellular. 2,5-Diamino-6-hydroxy-4-(5-phosphoribosylamino)-pyrimidine 2-aminohydrolase (EC 3.5.4.26), encoded by HydSN_0504. KEGG R03459.
- H(+) + 5-amino-6-(5-phospho-D-ribosylamino)uracil + NADPH <=> 5-amino-6-(5-phospho-D-ribitylamino)uracil + NADP(+) in the intracellular. 5-amino-6-(5-phosphoribitylamino)uracil:NADP+ 1'-oxidoreductase (EC 1.1.1.193), encoded by HydSN_0504. KEGG R03458.
- H(+) + 1-deoxy-L-glycero-tetrulose 4-phosphate + formate <=> D-ribulose 5-phosphate(2-) in the intracellular. D-ribulose 5-phosphate formate-lyase (L-3,4-dihydroxybutan-2-one 4-phosphate-forming) (EC 4.1.99.12), encoded by HydSN_1360. KEGG R07281.
- H(+) + flavin mononucleotide + ADP <=> riboflavin + ATP in the intracellular. ATP:riboflavin 5'-phosphotransferase (EC 2.7.1.26), encoded by HydSN_1292. KEGG R00549.
- H(+) + riboflavin + 5-amino-6-(D-ribitylamino)uracil <=> H(+) + 2 6,7-dimethyl-8-(1-D-ribityl)lumazine in the intracellular. 6,7-Dimethyl-8-(1-D-ribityl)lumazine:6,7-dimethyl-8-(1-D-ribityl)lumazine 2,3-butanediyltransferase (EC 2.5.1.9), encoded by HydSN_0867. KEGG R00066.
- H(+) + 6,7-dimethyl-8-(1-D-ribityl)lumazine + 2 H2O + phosphate <=> H(+) + 1-deoxy-L-glycero-tetrulose 4-phosphate + 5-amino-6-(D-ribitylamino)uracil in the intracellular. 5-amino-6-(D-ribitylamino)uracil butanedionetransferase (EC 2.5.1.78, 2.5.1.9), encoded by HydSN_0549. KEGG R04457.
- H(+) + CDP + flavin mononucleotide <=> riboflavin + CTP(3-) in the intracellular. CTP:riboflavin 5'-phosphotransferase (EC 2.7.1.161), encoded by HydSN_1292. KEGG R08574.

Subsystem: Riboflavin metabolism